Mismatch repair - Sphingobium sp. WTD-1
KEGG pathway spwt03430
Organism: Sphingobium sp. WTD-1 (Prokaryotes > Bacteria > Alphaproteobacteria > Sphingobium)
Genes are placed on KEGG's reference pathway by orthology. The organism may not use every step.
Only part of this genome's gene assignments is listed here.
Class: Genetic Information Processing > Replication and repair

DNA mismatch repair (MMR) is a highly conserved biological pathway that plays a key role in maintaining genomic stability. MMR corrects DNA mismatches generated during DNA replication, thereby preventing mutations from becoming permanent in dividing cells. MMR also suppresses homologous recombination and was recently shown to play a role in DNA damage signaling. Defects in MMR are associated with genome-wide instability, predisposition to certain types of cancer including HNPCC, resistance to certain chemotherapeutic agents, and abnormalities in meiosis and sterility in mammalian systems. The Escherichia coli MMR pathway has been extensively studied and is well characterized. In E. coli, the mismatch-activated MutS-MutL-ATP complex licenses MutH to incise the nearest unmethylated GATC sequence. UvrD and an exonuclease generate a gap. This gap is filled by pol III and DNA ligase. The GATC sites are then methylated by Dam. Several human MMR proteins have been identified based on their homology to E. coli MMR proteins. These include human homologs of MutS and MutL. Although E. coli MutS and MutL proteins are homodimers, human MutS and MutL homologs are heterodimers. The role of hemimethylated dGATC sites as a signal for strand discrimination is not conserved from E. coli to human. Human MMR is presumed to be nick-directed in vivo, and is thought to discriminate daughter and template strands using a strand-specific nick.

## Genes
ligA (N6H05_21720): DNA ligase (NAD+) [K01972; EC 6.5.1.2]
dnaE (N6H05_12835): DNA polymerase III subunit alpha [K02337; EC 2.7.7.7]
dnaN (N6H05_00915): DNA polymerase III subunit beta [K02338; EC 2.7.7.7]
dnaQ (N6H05_04300): DNA polymerase III subunit epsilon [K02342; EC 2.7.7.7]
N6H05_25300: single-stranded DNA-binding protein [K03111]
mutS (N6H05_04180): DNA mismatch repair protein MutS [K03555]
mutL (N6H05_16765): DNA mismatch repair protein MutL [K03572]
xseA (N6H05_03945): exodeoxyribonuclease VII large subunit [K03601; EC 3.1.11.6]
N6H05_13075: UvrD-helicase domain-containing protein [K03657; EC 5.6.2.4]
recJ (N6H05_01055): single-stranded-DNA-specific exonuclease [K07462; EC 3.1.-.-]
